AGORA2 Escherichia coli BCE006 MS 23: Nucleotide sugar metabolism
Organism: Escherichia coli BCE006 MS 23
7 reactions and 15 genes.

reaction | equation | compartment | EC | gene rule | PMID
AGPGT: GTP:alpha-D-glucose-1-phosphate guanylyltransferase | D-Glucose 1-phosphate + GTP + proton → GDP-glucose + Diphosphate | cytosol | - | WP_000030750.1 or ECBCE006MS23_RS16735 or ECBCE006MS23_RS05045 or WP_000011603.1 | -
DDOGE: CDP-3,6-dideoxy-D-glucose 2-epimerase | CDP-3,6-dideoxy-D-glucose ⇌ CDP-3,6-dideoxy-D-mannose | cytosol | - | ECBCE006MS23_RS21280 or WP_000866670.1 | -
G1PAT: ADP:glucose-1-phosphate adenylyltransferase | ADP + D-Glucose 1-phosphate + proton ⇌ ADP alpha-D-glucoside(2-) + hydrogenphosphate | cytosol | - | WP_001090386.1 | -
G1PTT: Glucose-1-Phosphate Thymidylyltransferase | dTTP + D-Glucose 1-phosphate + proton → dTDP-glucose(2-) + Diphosphate | cytosol | 2.7.7.24 | ECBCE006MS23_RS01960 or ECBCE006MS23_RS21295 | -
TDPGDH: DTDPglucose 4, 6-Dehydratase | dTDP-glucose(2-) → dTDP-4-dehydro-6-deoxy-alpha-D-glucose(2-) + Water | cytosol | 4.2.1.46 | ECBCE006MS23_RS21290 or WP_001509219.1 | -
R5PAT: ADP:D-ribose-5-phosphate adenylyltransferase | ADP + proton + alpha-D-Ribose 5-phosphate ⇌ ADPribose + hydrogenphosphate | cytosol | - | WP_000859525.1 or ECBCE006MS23_RS01375 | -
R5PPT: ATP:D-ribose-5-phosphate 1-phosphotransferase | ATP + alpha-D-Ribose 5-phosphate ⇌ ADP + proton + D-Ribose 1,5-bisphosphate | cytosol | - | WP_000068089.1 or ECBCE006MS23_RS06970 | -

Genes: WP_000030750.1, ECBCE006MS23_RS16735, ECBCE006MS23_RS05045, WP_000011603.1, ECBCE006MS23_RS21280, WP_000866670.1, WP_001090386.1, ECBCE006MS23_RS01960, ECBCE006MS23_RS21295, WP_000859525.1, ECBCE006MS23_RS01375, WP_000068089.1, ECBCE006MS23_RS06970, ECBCE006MS23_RS21290, WP_001509219.1